Cupriavidus_1 (cgj-tang/MAMBO_MCMC_run): Citrate cycle (TCA cycle)
Organism: an organism or community that the file does not name
12 reactions and 21 genes.
The model file names no subsystems; reactions are grouped by the subsystem or pathway that their identifiers have in BiGG, VMH, KEGG or MetaCyc, so a group may be only a fragment of its pathway.

- NADP + Isocitrate <=> NADPH + H+ + Oxalosuccinate in the cytosol_0. Isocitrate:NADP+ oxidoreductase (decarboxylating) (EC 1.1.1.42), encoded by (kb|g.1152.peg.2304) or (kb|g.1152.peg.4019) or (kb|g.1152.peg.5741).
- H+ + Oxalosuccinate => CO2 + 2-Oxoglutarate in the cytosol_0. Oxalosuccinate:NADP+ oxidoreductase (decarboxylating) (EC 1.1.1.42, 4.1.1.-), encoded by (kb|g.1152.peg.2304) or (kb|g.1152.peg.4019) or (kb|g.1152.peg.5741).
- 2-Oxoglutarate + TPP + H+ => CO2 + 3-Carboxy-1-hydroxypropyl-ThPP in the cytosol_0. 2-Oxoglutarate:Thiamin diphosphate 2-oxidoreductase(decarboxylating (EC 1.2.4.2), encoded by kb|g.1152.peg.1157.
- Lipoamide + 3-Carboxy-1-hydroxypropyl-ThPP <=> TPP + S-Succinyldihydrolipoamide in the cytosol_0. 3-Carboxy-1-hydroxypropyl-ThPP:lipoamde (EC 1.2.4.2), encoded by kb|g.1152.peg.1157.
- Succinyl-CoA + Dihydrolipoamide <=> CoA + S-Succinyldihydrolipoamide in the cytosol_0. succinyl-CoA:enzyme N6-(dihydrolipoyl)lysine S-succinyltransferase (EC 2.3.1.61), encoded by kb|g.1152.peg.1163.
- NAD + L-Malate <=> NADH + Oxaloacetate + H+ in the cytosol_0. (S)-malate:NAD+ oxidoreductase (EC 1.1.1.299, 1.1.1.37), encoded by (kb|g.1152.peg.4847) or (kb|g.1152.peg.155) or (kb|g.1152.peg.2890).
- H2O + Acetyl-CoA + Oxaloacetate => CoA + H+ + Citrate in the cytosol_0. Citrate oxaloacetate-lyase ((pro-3S)-CH2COO- -> acetyl-CoA) (EC 2.3.3.1, 2.3.3.16, 2.3.3.3), encoded by (kb|g.1152.peg.3133) or (kb|g.1152.peg.5854) or (kb|g.1152.peg.859) or (kb|g.1152.peg.3900) or (kb|g.1152.peg.2271).
- Citrate <=> H2O + cis-Aconitate in the cytosol_0. citrate hydro-lyase (EC 4.2.1.3, 4.2.1.4), encoded by ((kb|g.1152.peg.2222) and (kb|g.1152.peg.2222)) or (kb|g.1152.peg.4228).
- Isocitrate <=> H2O + cis-Aconitate in the cytosol_0. isocitrate hydro-lyase (EC 4.2.1.3), encoded by ((kb|g.1152.peg.2222) and (kb|g.1152.peg.2222)) or (kb|g.1152.peg.4228).
- ATP + Pyruvate + H2CO3 <=> ADP + Phosphate + Oxaloacetate + H+ in the cytosol_0. Pyruvate:carbon-dioxide ligase (ADP-forming) (EC 6.4.1.1), encoded by kb|g.1152.peg.915.
- L-Malate <=> H2O + Fumarate in the cytosol_0. (S)-Malate hydro-lyase (EC 4.2.1.2), encoded by (kb|g.1152.peg.3519) or ((kb|g.1152.peg.1348) or (kb|g.1152.peg.2870)).
- ATP + CoA + Succinate <=> ADP + Phosphate + Succinyl-CoA in the cytosol_0. Succinate:CoA ligase (ADP-forming) (EC 6.2.1.5), encoded by (kb|g.1152.peg.6020) and (kb|g.1152.peg.6539).

Genes: kb|g.1152.peg.2304, kb|g.1152.peg.4019, kb|g.1152.peg.5741, kb|g.1152.peg.4847, kb|g.1152.peg.155, kb|g.1152.peg.2890, kb|g.1152.peg.2222, kb|g.1152.peg.4228, kb|g.1152.peg.1157, kb|g.1152.peg.3519, kb|g.1152.peg.1348, kb|g.1152.peg.2870, kb|g.1152.peg.3133, kb|g.1152.peg.5854, kb|g.1152.peg.859, kb|g.1152.peg.3900, kb|g.1152.peg.2271, kb|g.1152.peg.6020, kb|g.1152.peg.6539, kb|g.1152.peg.915, kb|g.1152.peg.1163